One subsystem of AGORA2 Escherichia coli PA47, a genome-scale metabolic model of Escherichia coli PA47, version 2.01: 7 reactions and 10 genes.

1. N-acetylglutamate synthase, EC 2.3.1.1
   Acetyl-CoA + L-glutamate → N-acetyl-L-glutamate(2-) + CoA + H+  (cytosol)
   Genes: 1005512.3.3548_1.peg

2. Acetylornithine deacetylase, reversible, EC 3.5.1.14, 3.5.1.16
   N(2)-acetyl-L-ornithine + H2O ⇌ Acetate + Ornithine  (cytosol)
   Genes: 1005512.3.1866.peg or 1005512.3.2284_10.peg or 1005512.3.3382.peg or 1005512.3.4030.peg

3. ornithine carbamoyltransferase, EC 2.1.3.3
   Carbamoyl phosphate + Ornithine ⇌ L-citrulline + H+ + phosphate  (cytosol)
   Genes: 1005512.3.5073_21.peg

4. Ornithine Decarboxylase, EC 4.1.1.17
   H+ + Ornithine → CO2 + Putrescine  (cytosol)
   Genes: BC45_RS19710 or BC45_RS01460

5. Spermidine Synthase, EC 2.5.1.16
   S-Adenosylmethioninamine + Putrescine → 5-Methylthioadenosine + H+ + Spermidine  (cytosol)
   Genes: BC45_RS22560

6. N-acetyl-g-glutamyl-phosphate reductase, EC 1.2.1.38
   2-acetamido-5-oxopentanoate + NADP+ + phosphate ⇌ N-acetyl-L-gamma-glutamyl phosphate(3-) + H+ + NADPH  (cytosol)
   Genes: 1005512.3.3984.peg

7. L-Glutamate 5-Semialdehyde Dehydratase (Spontaneous)
   L-Glutamate 5-semialdehyde → 1-Pyrroline-5-carboxylate + H2O + H+  (cytosol)

Subsystem: Urea cycle